Tyrosine metabolism - Marinobacter sp. LQ44
KEGG pathway mlq00350
Organism: Marinobacter sp. LQ44 (Prokaryotes > Bacteria > other Gammaproteobacteria > Marinobacter)
Genes are placed on KEGG's reference pathway by orthology. The organism may not use every step.
Class: Metabolism > Amino acid metabolism

Reactions:
L-Tyrosine <=> 3-(4-Hydroxyphenyl)pyruvate. L-Tyrosine + 2-Oxoglutarate <=> 3-(4-Hydroxyphenyl)pyruvate + L-Glutamate (R00734, EC 2.6.1.1, 2.6.1.9). Catalysed by aspartate aminotransferase: ASQ50_02915, ASQ50_12905; histidinol-phosphate aminotransferase: ASQ50_02960, ASQ50_04790.
3,4-Dihydroxyphenylacetaldehyde => 3,4-Dihydroxyphenylacetate. 3,4-Dihydroxyphenylacetaldehyde + NAD+ + H2O <=> 3,4-Dihydroxyphenylacetate + NADH + H+ (R03300, EC 1.2.1.39). Catalysed by phenylacetaldehyde dehydrogenase: ASQ50_13200.
4-Hydroxyphenylacetaldehyde <=> 4-Hydroxyphenylacetate. 4-Hydroxyphenylacetaldehyde + NAD+ + H2O <=> 4-Hydroxyphenylacetate + NADH + H+ (R02695, EC 1.2.1.39). Catalysed by phenylacetaldehyde dehydrogenase: ASQ50_13200.
Succinate semialdehyde => Succinate. Succinate semialdehyde + NAD+ + H2O <=> Succinate + NADH + H+ (R00713, EC 1.2.1.16). Catalysed by succinate-semialdehyde dehydrogenase / glutarate-semialdehyde dehydrogenase: ASQ50_12245.
Succinate semialdehyde => Succinate. Succinate semialdehyde + NADP+ + H2O <=> Succinate + NADPH + H+ (R00714, EC 1.2.1.16, 1.2.1.79). Catalysed by succinate-semialdehyde dehydrogenase / glutarate-semialdehyde dehydrogenase: ASQ50_12245.
3,4-Dihydroxyphenylethyleneglycol <=> 3,4-Dihydroxymandelaldehyde. 3,4-Dihydroxyphenylethyleneglycol + NAD+ <=> 3,4-Dihydroxymandelaldehyde + NADH + H+ (R04880, EC 1.1.1.1). Catalysed by S-(hydroxymethyl)glutathione dehydrogenase / alcohol dehydrogenase: ASQ50_09590.
